Methylcitrate cycle|Propionate-CoA to Succinate Module in an organism or community that the file does not name
Subsystem of AAA044D11Balanced (celawson87/reverseEcology), a genome-scale metabolic model of an organism or community that the file does not name. It holds 3 reactions and 3 genes.

reaction | equation | compartment | EC | gene rule | PMID
2-Hydroxybutane-1,2,3-tricarboxylate hydro-lyase | 2-Methylcitrate <=> H2O + cis-2-Methylaconitate | cytoplasm | 4.2.1.79 | kb|g.236171.CDS.46 | -
(2S,3R)-3-Hydroxybutane-1,2,3-tricarboxylate pyruvate-lyase | Methylisocitrate <=> Pyruvate + Succinate | cytoplasm | 4.1.3.30 | kb|g.236171.CDS.650 | -
2-Methylcitrate oxaloacetate-lyase | CoA + H+ + 2-Methylcitrate => H2O + Oxaloacetate + Propionyl-CoA | cytoplasm | 2.3.3.5, 4.1.3.31 | kb|g.236171.CDS.649 | -

Genes: kb|g.236171.CDS.46, kb|g.236171.CDS.650, kb|g.236171.CDS.649